PlantCoreMetabolism v1.3.0 (cropsinsilico/ODE_FBA_Photosynthesis2021): inosine-5'-phosphatebiosynthesisII
Organism: an organism or community that the file does not name
5 reactions and 2 genes.

1. AIRCARBOXY-RXN:Phosphoribosylaminoimidazole carboxylase (AIRCARBOXY_RXN_p), EC 4.1.1.21
   0.54 5-PHOSPHORIBOSYL-5-AMINOIMIDAZOLE + H2CO3 + 0.46 5-PHOSPHORIBOSYL-5-AMINOIMIDAZOLE -> 0.34 H+ + 0.88 PHOSPHORIBOSYL-CARBOXY-AMINOIMIDAZOLE + H2O + 0.12 aPHOSPHORIBOSYL-CARBOXY-AMINOIMIDAZOLE  (plastid)

2. SAICARSYN-RXN:Phosphoribosylaminoimidazole-succinocarboxamide synthetase (SAICARSYN_RXN_p), EC 6.3.2.6
   0.12 aPHOSPHORIBOSYL-CARBOXY-AMINOIMIDAZOLE + L-ASPARTATE + 0.1 aATP + 0.88 PHOSPHORIBOSYL-CARBOXY-AMINOIMIDAZOLE + 0.9 ATP -> 1.02 H+ + 0.8 ADP + Pi + 0.2 aADP + P-RIBOSYL-4-SUCCCARB-AMINOIMIDAZOLE  (plastid)
   Genes: Glyma.02G211300

3. AICARSYN-RXN:Adenylosuccinate lyase (AICARSYN_RXN_p), EC 4.3.2.2
   P-RIBOSYL-4-SUCCCARB-AMINOIMIDAZOLE -> AICAR + Fumarate  (plastid)
   Genes: Glyma.10G247800

4. AICARTRANSFORM-RXN:Phosphoribosylaminoimidazolecarboxamide formyltransferase (AICARTRANSFORM_RXN_p), EC 2.1.2.3
   10-FORMYL-THF + AICAR -> PHOSPHORIBOSYL-FORMAMIDO-CARBOXAMIDE + Tetrahydrofolate  (plastid)

5. IMPCYCLOHYDROLASE-RXN:NIL (IMPCYCLOHYDROLASE_RXN_p), EC 3.5.4.10
   PHOSPHORIBOSYL-FORMAMIDO-CARBOXAMIDE -> H2O + IMP  (plastid)

Genes: Glyma.10G247800, Glyma.02G211300